De Novo Triacylglycerol Biosynthesis TG(a-25:0/i-13:0/20:0) (SMP0039296, PW040200)

Organism: Homo sapiens
Category: Metabolic

Description
A triglyceride (TG, triacylglycerol, TAG, or triacylglyceride) is an ester derived from glycerol and three fatty acids. Triglycerides are the main constituents of body fat in humans and other animals, as well as vegetable fat. They are also present in the blood to enable the bidirectional transference of adipose fat and blood glucose from the liver, and are a major component of human skin oils. (Wikipedia) De novo biosynthesis of triglycerides is also known as the phosphatidic acid pathway, and it is mainly associated with the liver and adipose tissue. All membrane-localized enzymes are coloured dark green in the image. First, dihydroxyacetone phosphate (or glycerone phosphate) from glycolysis is used by the cytosolic enzyme glycerol-3-phosphate dehydrogenase [NAD(+)] to synthesize sn-glycerol 3-phosphate. Second, the mitochondrial outer membrane enzyme glycerol-3-phosphate acyltransferase esterifies an acyl-group to the sn-1 position of sn-glycerol 3-phosphate to form 1-acyl-sn-glycerol 3-phosphate (lysophosphatidic acid or LPA). The next three steps are localized to the endoplasmic reticulum membrane. The enzyme 1-acyl-sn-glycerol-3-phosphate acyltransferase converts LPA into phosphatidic acid (1,2-diacyl-sn-glycerol 3-phosphate) by esterifying an acyl-group to the sn-2 position of the glycerol backbone. Next, magnesium-dependent phosphatidate phosphatase catalyzes the conversion of phosphatidic acid into diacylglycerol. Last, the enzyme diacylglycerol O-acyltransferase synthesizes triacylglycerol from diacylglycerol and a fatty acyl-CoA.

Proteins
Glycerol-3-phosphate acyltransferase 1, mitochondrial (GPAM, Q9HCL2); Glycerol-3-phosphate dehydrogenase [NAD(+)], cytoplasmic (GPD1, P21695); 1-acyl-sn-glycerol-3-phosphate acyltransferase alpha (AGPAT1, Q99943); Diacylglycerol O-acyltransferase 1 (DGAT1, O75907); Phosphatidate phosphatase LPIN1 (LPIN1, Q14693)

Metabolites
Anteisopentacosanoyl-CoA; Coenzyme A; DG(a-25:0/i-13:0/0:0); Dihydroxyacetone phosphate; Eicosanoyl-CoA; Glycerol 3-phosphate; Hydrogen Ion; Isotridecanoyl-CoA; LPA(a-25:0/0:0); NAD; NADH; PA(a-25:0/i-13:0); Phosphate; TG(a-25:0/i-13:0/20:0); Water

Reactions
1. NADH + Dihydroxyacetone phosphate + Hydrogen Ion => NAD + Glycerol 3-phosphate; catalysed by Glycerol-3-phosphate dehydrogenase [NAD(+)], cytoplasmic (GPD1)
2. Anteisopentacosanoyl-CoA + Glycerol 3-phosphate => Coenzyme A + LPA(a-25:0/0:0); catalysed by Glycerol-3-phosphate acyltransferase 1, mitochondrial (GPAM)
3. LPA(a-25:0/0:0) + Isotridecanoyl-CoA => Coenzyme A + PA(a-25:0/i-13:0); catalysed by 1-acyl-sn-glycerol-3-phosphate acyltransferase alpha (AGPAT1)
4. Water + PA(a-25:0/i-13:0) => DG(a-25:0/i-13:0/0:0) + Phosphate; catalysed by Phosphatidate phosphatase LPIN1 (LPIN1)
5. Eicosanoyl-CoA + DG(a-25:0/i-13:0/0:0) => Coenzyme A + TG(a-25:0/i-13:0/20:0); catalysed by Diacylglycerol O-acyltransferase 1 (DGAT1)

Linked pathways
Glycolysis via Dihydroxyacetone phosphate

References
PMID 18238778, PMID 21873652, PMID 16214399, PMID 8944226, PMID 24549054, PMID 7772607, PMID 14702039, PMID 17974005